Cell Envelope Biosynthesis in an organism or community that the file does not name
Subsystem of iSDY_1059 (pascalaldo/bigg_models_data), a genome-scale metabolic model of an organism or community that the file does not name. It holds 128 reactions and 45 genes.

1. 3-oxoacyl-[acyl-carrier-protein] reductase (n-C4:0) (3OAR40), EC 1.1.1.100
   H+ + NADPH + Acetoacetyl-ACP <-> NADP+ + (3R)-3-Hydroxyacyl-[acyl-carrier protein]  (cytosol)
   Genes: SDY_2057

2. 3-hydroxyacyl-[acyl-carrier-protein] dehydratase (n-C4:0) (3HAD40), EC 4.2.1.58
   (3R)-3-Hydroxyacyl-[acyl-carrier protein] -> But-2-enoyl-[acyl-carrier protein] + H2O  (cytosol)
   Genes: SDY_0927 or SDY_0196

3. enoyl-[acyl-carrier-protein] reductase (NADH) (n-C4:0) (EAR40x), EC 2.3.1.-
   NADH + H+ + But-2-enoyl-[acyl-carrier protein] -> Butyryl-ACP (n-C4:0ACP) + NAD+  (cytosol)
   Genes: SDY_1368

4. 3-oxoacyl-[acyl-carrier-protein] synthase (n-C6:0) (3OAS60), EC 2.3.1.86
   Malonyl-[acyl-carrier protein] + Butyryl-ACP (n-C4:0ACP) + H+ -> CO2 + 3-Oxohexanoyl-[acyl-carrier protein] + acyl carrier protein  (cytosol)
   Genes: SDY_2055 or SDY_2522

5. 3-oxoacyl-[acyl-carrier-protein] reductase (n-C6:0) (3OAR60), EC 1.1.1.100, 2.3.1.-, 2.3.1.85
   3-Oxohexanoyl-[acyl-carrier protein] + H+ + NADPH <-> NADP+ + (R)-3-Hydroxyhexanoyl-[acyl-carrier protein]  (cytosol)
   Genes: SDY_2057

6. 3-hydroxyacyl-[acyl-carrier-protein] dehydratase (n-C6:0) (3HAD60), EC 2.3.1.-, 2.3.1.85, 2.3.1.86
   (R)-3-Hydroxyhexanoyl-[acyl-carrier protein] -> H2O + trans-Hex-2-enoyl-[acyl-carrier protein]  (cytosol)
   Genes: SDY_0927 or SDY_0196

7. enoyl-[acyl-carrier-protein] reductase (NADH) (n-C6:0) (EAR60x), EC 2.3.1.-
   NADH + H+ + trans-Hex-2-enoyl-[acyl-carrier protein] -> Hexanoyl-ACP (n-C6:0ACP) + NAD+  (cytosol)
   Genes: SDY_1368

8. 3-oxoacyl-[acyl-carrier-protein] synthase (n-C8:0) (3OAS80), EC 2.3.1.86
   Malonyl-[acyl-carrier protein] + H+ + Hexanoyl-ACP (n-C6:0ACP) -> 3-Oxooctanoyl-[acyl-carrier protein] + CO2 + acyl carrier protein  (cytosol)
   Genes: SDY_2522 or SDY_2055

9. 3-oxoacyl-[acyl-carrier-protein] reductase (n-C8:0) (3OAR80), EC 1.1.1.100, 2.3.1.-, 2.3.1.85
   3-Oxooctanoyl-[acyl-carrier protein] + H+ + NADPH <-> NADP+ + (R)-3-Hydroxyoctanoyl-[acyl-carrier protein]  (cytosol)
   Genes: SDY_2057

10. 3-hydroxyacyl-[acyl-carrier-protein] dehydratase (n-C8:0) (3HAD80), EC 2.3.1.-, 2.3.1.85, 2.3.1.86
   (R)-3-Hydroxyoctanoyl-[acyl-carrier protein] -> trans-Oct-2-enoyl-[acyl-carrier protein] + H2O  (cytosol)
   Genes: SDY_0927 or SDY_0196

11. enoyl-[acyl-carrier-protein] reductase (NADH) (n-C8:0) (EAR80x), EC 2.3.1.-
   NADH + H+ + trans-Oct-2-enoyl-[acyl-carrier protein] -> Octanoyl-ACP (n-C8:0ACP) + NAD+  (cytosol)
   Genes: SDY_1368

12. 3-oxoacyl-[acyl-carrier-protein] synthase (n-C10:0) (3OAS100), EC 2.3.1.86
   Malonyl-[acyl-carrier protein] + Octanoyl-ACP (n-C8:0ACP) + H+ -> acyl carrier protein + CO2 + 3-Oxodecanoyl-[acyl-carrier protein]  (cytosol)
   Genes: SDY_2522 or SDY_2055

13. 3-oxoacyl-[acyl-carrier-protein] reductase (n-C10:0) (3OAR100), EC 1.1.1.100, 2.3.1.-, 2.3.1.85
   H+ + 3-Oxodecanoyl-[acyl-carrier protein] + NADPH <-> NADP+ + (R)-3-Hydroxydecanoyl-[acyl-carrier protein]  (cytosol)
   Genes: SDY_2057

14. 3-hydroxyacyl-[acyl-carrier-protein] dehydratase (n-C10:0) (3HAD100), EC 2.3.1.-, 2.3.1.85, 2.3.1.86
   (R)-3-Hydroxydecanoyl-[acyl-carrier protein] -> trans-Dec-2-enoyl-[acyl-carrier protein] + H2O  (cytosol)
   Genes: SDY_0927 or SDY_0196

15. enoyl-[acyl-carrier-protein] reductase (NADH) (n-C10:0) (EAR100x), EC 2.3.1.-
   trans-Dec-2-enoyl-[acyl-carrier protein] + NADH + H+ -> NAD+ + Decanoyl-ACP (n-C10:0ACP)  (cytosol)
   Genes: SDY_1368

16. 3-oxoacyl-[acyl-carrier-protein] synthase (n-C12:0) (3OAS120), EC 2.3.1.86
   Malonyl-[acyl-carrier protein] + H+ + Decanoyl-ACP (n-C10:0ACP) -> 3-Oxododecanoyl-[acyl-carrier protein] + CO2 + acyl carrier protein  (cytosol)
   Genes: SDY_2055 or SDY_2522

17. 3-oxoacyl-[acyl-carrier-protein] reductase (n-C12:0) (3OAR120), EC 1.1.1.100, 2.3.1.-, 2.3.1.85
   3-Oxododecanoyl-[acyl-carrier protein] + H+ + NADPH <-> (R)-3-Hydroxydodecanoyl-[acyl-carrier protein] + NADP+  (cytosol)
   Genes: SDY_2057

18. 3-hydroxyacyl-[acyl-carrier-protein] dehydratase (n-C12:0) (3HAD120), EC 2.3.1.-, 2.3.1.85, 2.3.1.86
   (R)-3-Hydroxydodecanoyl-[acyl-carrier protein] -> trans-Dodec-2-enoyl-[acyl-carrier protein] + H2O  (cytosol)
   Genes: SDY_0196 or SDY_0927

19. enoyl-[acyl-carrier-protein] reductase (NADH) (n-C12:0) (EAR120x), EC 2.3.1.-
   NADH + trans-Dodec-2-enoyl-[acyl-carrier protein] + H+ -> Dodecanoyl-ACP (n-C12:0ACP) + NAD+  (cytosol)
   Genes: SDY_1368

20. 3-oxoacyl-[acyl-carrier-protein] synthase (n-C14:0) (3OAS140), EC 2.3.1.86
   Malonyl-[acyl-carrier protein] + Dodecanoyl-ACP (n-C12:0ACP) + H+ -> CO2 + 3-Oxotetradecanoyl-[acyl-carrier protein] + acyl carrier protein  (cytosol)
   Genes: SDY_2522 or SDY_2055

21. 3-oxoacyl-[acyl-carrier-protein] reductase (n-C14:0) (3OAR140), EC 1.1.1.100, 2.3.1.-, 2.3.1.85
   3-Oxotetradecanoyl-[acyl-carrier protein] + H+ + NADPH <-> NADP+ + (R)-3-Hydroxytetradecanoyl-[acyl-carrier protein]  (cytosol)
   Genes: SDY_2057

22. 3-hydroxyacyl-[acyl-carrier-protein] dehydratase (n-C14:0) (3HAD140), EC 2.3.1.-, 2.3.1.85, 2.3.1.86
   (R)-3-Hydroxytetradecanoyl-[acyl-carrier protein] -> trans-Tetradec-2-enoyl-[acyl-carrier protein] + H2O  (cytosol)
   Genes: SDY_0927 or SDY_0196

23. enoyl-[acyl-carrier-protein] reductase (NADH) (n-C14:0) (EAR140x), EC 2.3.1.-
   NADH + H+ + trans-Tetradec-2-enoyl-[acyl-carrier protein] -> NAD+ + Myristoyl-ACP (n-C14:0ACP)  (cytosol)
   Genes: SDY_1368

24. 3-oxoacyl-[acyl-carrier-protein] synthase (n-C16:0) (3OAS160), EC 2.3.1.86
   Malonyl-[acyl-carrier protein] + H+ + Myristoyl-ACP (n-C14:0ACP) -> 3-Oxohexadecanoyl-[acyl-carrier protein] + CO2 + acyl carrier protein  (cytosol)
   Genes: SDY_2522 or SDY_2055

25. 3-oxoacyl-[acyl-carrier-protein] reductase (n-C16:0) (3OAR160), EC 1.1.1.100, 2.3.1.-, 2.3.1.85
   3-Oxohexadecanoyl-[acyl-carrier protein] + H+ + NADPH <-> NADP+ + R-3-hydroxypalmitoyl-[acyl-carrier protein]  (cytosol)
   Genes: SDY_2057

26. 3-hydroxyacyl-[acyl-carrier-protein] dehydratase (n-C16:0) (3HAD160), EC 2.3.1.-, 2.3.1.85, 2.3.1.86
   R-3-hydroxypalmitoyl-[acyl-carrier protein] -> trans-Hexadec-2-enoyl-[acyl-carrier protein] + H2O  (cytosol)
   Genes: SDY_0927 or SDY_0196

27. enoyl-[acyl-carrier-protein] reductase (NADH) (n-C16:0) (EAR160x), EC 1.3.1.9
   NADH + trans-Hexadec-2-enoyl-[acyl-carrier protein] + H+ -> Palmitoyl-ACP (n-C16:0ACP) + NAD+  (cytosol)
   Genes: SDY_1368

28. 3-oxoacyl-[acyl-carrier-protein] synthase (n-C18:0) (3OAS180), EC 2.3.1.41
   Malonyl-[acyl-carrier protein] + Palmitoyl-ACP (n-C16:0ACP) + H+ -> CO2 + acyl carrier protein + 3-Oxooctadecanoyl-[acyl-carrier protein]  (cytosol)
   Genes: SDY_2055 or SDY_2522

29. 3-oxoacyl-[acyl-carrier-protein] reductase (n-C18:0) (3OAR180), EC 1.1.1.100
   H+ + NADPH + 3-Oxooctadecanoyl-[acyl-carrier protein] <-> NADP+ + (R)-3-Hydroxyoctadecanoyl-[acyl-carrier protein]  (cytosol)
   Genes: SDY_2057

30. 3-hydroxyacyl-[acyl-carrier-protein] dehydratase (n-C18:0) (3HAD180), EC 2.3.1.-, 4.2.1.-, 4.2.1.61
   (R)-3-Hydroxyoctadecanoyl-[acyl-carrier protein] -> H2O + trans-octadec-2-enoyl-[acyl-carrier protein]  (cytosol)
   Genes: SDY_0927 or SDY_0196

31. enoyl-[acyl-carrier-protein] reductase (NADH) (n-C18:0) (EAR180x), EC 1.3.1.9
   NADH + trans-octadec-2-enoyl-[acyl-carrier protein] + H+ -> Octadecanoyl-ACP (n-C18:0ACP) + NAD+  (cytosol)
   Genes: SDY_1368

32. enoyl-[acyl-carrier-protein] reductase (NADPH) (n-C18:0) (EAR180y), EC 1.3.1.10
   trans-octadec-2-enoyl-[acyl-carrier protein] + H+ + NADPH -> NADP+ + Octadecanoyl-ACP (n-C18:0ACP)  (cytosol)
   Genes: SDY_1368

33. acyl-[acyl-carrier-protein] synthetase (n-C14:0) (AACPS1), EC 6.2.1.20
   ATP + tetradecanoate (n-C14:0) + acyl carrier protein -> Diphosphate + AMP + Myristoyl-ACP (n-C14:0ACP)  (cytosol)
   Genes: SDY_3053 and SDY_2056

34. fatty-acyl-ACP hydrolase (FA140ACPHi), EC 3.1.2.14
   H2O + Myristoyl-ACP (n-C14:0ACP) -> H+ + tetradecanoate (n-C14:0) + acyl carrier protein  (cytosol)
   Genes: acpH

35. acyl-[acyl-carrier-protein] synthetase  (n-C14:1) (AACPS2), EC 6.2.1.20
   ATP + acyl carrier protein + tetradecenoate (n-C14:1) -> Diphosphate + AMP + cis-tetradec-7-enoyl-[acyl-carrier protein] (n-C14:1)  (cytosol)
   Genes: SDY_3053 and SDY_2056

36. 3-oxoacyl-[acyl-carrier-protein] synthase (n-C16:1) (3OAS161), EC 2.3.1.41
   Malonyl-[acyl-carrier protein] + H+ + cis-tetradec-7-enoyl-[acyl-carrier protein] (n-C14:1) -> 3-oxo-cis-palm-9-eoyl-[acyl-carrier protein] + CO2 + acyl carrier protein  (cytosol)
   Genes: SDY_2522

37. 3-oxoacyl-[acyl-carrier-protein] reductase (n-C16:1) (3OAR161), EC 1.1.1.100
   3-oxo-cis-palm-9-eoyl-[acyl-carrier protein] + H+ + NADPH -> (R)-3-hydroxy-cis-palm-9-eoyl-[acyl-carrier protein] + NADP+  (cytosol)
   Genes: SDY_2057

38. 3-hydroxyacyl-[acyl-carrier-protein] dehydratase (n-C16:1) (3HAD161), EC 4.2.1.61
   (R)-3-hydroxy-cis-palm-9-eoyl-[acyl-carrier protein] -> H2O + trans-3-cis-9-palmitoleoyl-[acyl-carrier protein]  (cytosol)
   Genes: SDY_0196 or SDY_0927

39. enoyl-[acyl-carrier-protein] reductase (NADH) (n-C16:1) (EAR161x), EC 1.3.1.9
   NADH + trans-3-cis-9-palmitoleoyl-[acyl-carrier protein] + H+ -> cis-hexadec-9-enoyl-[acyl-carrier protein] (n-C16:1) + NAD+  (cytosol)
   Genes: SDY_1368

40. 3-oxoacyl-[acyl-carrier-protein] synthase (n-C18:1) (3OAS181), EC 2.3.1.179
   Malonyl-[acyl-carrier protein] + H+ + cis-hexadec-9-enoyl-[acyl-carrier protein] (n-C16:1) -> 3-oxo-cis-vacc-11-enoyl-[acyl-carrier protein] + CO2 + acyl carrier protein  (cytosol)
   Genes: SDY_2055

41. 3-oxoacyl-[acyl-carrier-protein] reductase (n-C18:1) (3OAR181), EC 1.1.1.100
   3-oxo-cis-vacc-11-enoyl-[acyl-carrier protein] + H+ + NADPH -> NADP+ + (R)-3-hydroxy-cis-vacc-11-enoyl-[acyl-carrier protein]  (cytosol)
   Genes: SDY_2057

42. 3-hydroxyacyl-[acyl-carrier-protein] dehydratase (n-C18:1) (3HAD181), EC 4.2.1.61
   (R)-3-hydroxy-cis-vacc-11-enoyl-[acyl-carrier protein] -> trans-3-cis-11-vacceoyl-[acyl-carrier protein] + H2O  (cytosol)
   Genes: SDY_0927 or SDY_0196

43. enoyl-[acyl-carrier-protein] reductase (NADH) (n-C18:1) (EAR181x), EC 1.3.1.9
   trans-3-cis-11-vacceoyl-[acyl-carrier protein] + NADH + H+ -> cis-octadec-11-enoyl-[acyl-carrier protein] (n-C18:1) + NAD+  (cytosol)
   Genes: SDY_1368

44. enoyl-[acyl-carrier-protein] reductase (NADPH) (n-C18:1) (EAR181y), EC 1.3.1.10
   trans-3-cis-11-vacceoyl-[acyl-carrier protein] + H+ + NADPH -> NADP+ + cis-octadec-11-enoyl-[acyl-carrier protein] (n-C18:1)  (cytosol)
   Genes: SDY_1368

45. acyl-[acyl-carrier-protein] synthetase  (n-C16:0) (AACPS3), EC 6.2.1.20
   ATP + Hexadecanoate (n-C16:0) + acyl carrier protein -> Palmitoyl-ACP (n-C16:0ACP) + Diphosphate + AMP  (cytosol)
   Genes: SDY_3053 and SDY_2056

46. fatty-acyl-ACP hydrolase (FA160ACPHi), EC 3.1.2.14
   Palmitoyl-ACP (n-C16:0ACP) + H2O -> H+ + Hexadecanoate (n-C16:0) + acyl carrier protein  (cytosol)
   Genes: acpH

47. acyl-[acyl-carrier-protein] synthetase  (n-C16:1) (AACPS4)
   Hexadecenoate (n-C16:1) + ATP + acyl carrier protein -> Diphosphate + AMP + cis-hexadec-9-enoyl-[acyl-carrier protein] (n-C16:1)  (cytosol)
   Genes: SDY_3053 and SDY_2056

48. fatty-acyl-ACP hydrolase (FA161ACPHi), EC 3.1.2.14
   H2O + cis-hexadec-9-enoyl-[acyl-carrier protein] (n-C16:1) -> Hexadecenoate (n-C16:1) + H+ + acyl carrier protein  (cytosol)
   Genes: acpH

49. acyl-[acyl-carrier-protein] synthetase  (n-C18:1) (AACPS5)
   octadecenoate (n-C18:1) + ATP + acyl carrier protein -> cis-octadec-11-enoyl-[acyl-carrier protein] (n-C18:1) + Diphosphate + AMP  (cytosol)
   Genes: SDY_3053 and SDY_2056

50. acyl-[acyl-carrier-protein] synthetase  (n-C18:0) (AACPS6), EC 6.2.1.20
   octadecanoate (n-C18:0) + ATP + acyl carrier protein -> Diphosphate + AMP + Octadecanoyl-ACP (n-C18:0ACP)  (cytosol)
   Genes: SDY_3053 and SDY_2056

51. acyl-[acyl-carrier-protein] synthetase  (n-C12:0) (AACPS7), EC 6.2.1.
   acyl carrier protein + ATP + Dodecanoate (n-C12:0) -> Diphosphate + Dodecanoyl-ACP (n-C12:0ACP) + AMP  (cytosol)
   Genes: SDY_3053 and SDY_2056

52. fatty-acyl-ACP hydrolase (FA120ACPHi), EC 3.1.2.21
   Dodecanoyl-ACP (n-C12:0ACP) + H2O -> H+ + acyl carrier protein + Dodecanoate (n-C12:0)  (cytosol)
   Genes: acpH

53. acyl-[acyl-carrier-protein] synthetase  (n-C10:0) (AACPS8), EC 6.2.1.20
   Decanoate (n-C10:0) + acyl carrier protein + ATP -> Diphosphate + AMP + Decanoyl-ACP (n-C10:0ACP)  (cytosol)
   Genes: SDY_3053 and SDY_2056

54. fatty-acyl-ACP hydrolase (FA100ACPHi), EC 3.1.2.21
   H2O + Decanoyl-ACP (n-C10:0ACP) -> Decanoate (n-C10:0) + H+ + acyl carrier protein  (cytosol)
   Genes: acpH

55. acyl-[acyl-carrier-protein] synthetase  (n-C8:0) (AACPS9), EC 6.2.1.
   ATP + octanoate (n-C8:0) + acyl carrier protein -> Octanoyl-ACP (n-C8:0ACP) + Diphosphate + AMP  (cytosol)
   Genes: SDY_3053 and SDY_2056

56. fatty-acyl-ACP hydrolase (FA80ACPHi), EC 3.1.2.21
   Octanoyl-ACP (n-C8:0ACP) + H2O -> H+ + octanoate (n-C8:0) + acyl carrier protein  (cytosol)
   Genes: acpH

57. enoyl-[acyl-carrier-protein] reductase (NADPH) (n-C16:1) (EAR161y), EC 1.3.1.10
   trans-3-cis-9-palmitoleoyl-[acyl-carrier protein] + H+ + NADPH -> NADP+ + cis-hexadec-9-enoyl-[acyl-carrier protein] (n-C16:1)  (cytosol)
   Genes: SDY_1368

58. fatty-acyl-ACP hydrolase (FA141ACPHi), EC 3.1.2.14
   cis-tetradec-7-enoyl-[acyl-carrier protein] (n-C14:1) + H2O -> acyl carrier protein + H+ + tetradecenoate (n-C14:1)  (cytosol)
   Genes: acpH

59. enoyl-[acyl-carrier-protein] reductase (NADPH) (n-C16:0) (EAR160y), EC 1.3.1.10
   trans-Hexadec-2-enoyl-[acyl-carrier protein] + H+ + NADPH -> NADP+ + Palmitoyl-ACP (n-C16:0ACP)  (cytosol)
   Genes: SDY_1368

60. enoyl-[acyl-carrier-protein] reductase (NADPH) (n-C14:0) (EAR140y), EC 2.3.1.86
   H+ + trans-Tetradec-2-enoyl-[acyl-carrier protein] + NADPH -> NADP+ + Myristoyl-ACP (n-C14:0ACP)  (cytosol)
   Genes: SDY_1368

61. enoyl-[acyl-carrier-protein] reductase (NADPH) (n-C12:0) (EAR120y), EC 2.3.1.86
   trans-Dodec-2-enoyl-[acyl-carrier protein] + H+ + NADPH -> NADP+ + Dodecanoyl-ACP (n-C12:0ACP)  (cytosol)
   Genes: SDY_1368

62. enoyl-[acyl-carrier-protein] reductase (NADPH) (n-C10:0) (EAR100y), EC 2.3.1.86
   trans-Dec-2-enoyl-[acyl-carrier protein] + H+ + NADPH -> NADP+ + Decanoyl-ACP (n-C10:0ACP)  (cytosol)
   Genes: SDY_1368

63. trans-2-decenoyl-ACP isomerase (T2DECAI)
   trans-Dec-2-enoyl-[acyl-carrier protein] <-> cis-dec-3-enoyl-[acyl-carrier protein] (n-C10:1)  (cytosol)
   Genes: SDY_0927

64. 3-oxoacyl-[acyl-carrier-protein] synthase (n-C12:1) (3OAS121), EC 2.3.1.41
   Malonyl-[acyl-carrier protein] + H+ + cis-dec-3-enoyl-[acyl-carrier protein] (n-C10:1) -> 3-oxo-cis-dodec-5-enoyl-[acyl-carrier protein] + CO2 + acyl carrier protein  (cytosol)
   Genes: SDY_2522

65. 3-oxoacyl-[acyl-carrier-protein] reductase (n-C12:1) (3OAR121), EC 1.1.1.100
   H+ + 3-oxo-cis-dodec-5-enoyl-[acyl-carrier protein] + NADPH -> NADP+ + (R)-3-hydroxy-cis-dodec-5-enoyl-[acyl-carrier protein]  (cytosol)
   Genes: SDY_2057

66. 3-hydroxyacyl-[acyl-carrier-protein] dehydratase (n-C12:1) (3HAD121), EC 4.2.1.61
   (R)-3-hydroxy-cis-dodec-5-enoyl-[acyl-carrier protein] -> trans-3-cis-5-dodecenoyl-[acyl-carrier protein] + H2O  (cytosol)
   Genes: SDY_0196 or SDY_0927

67. enoyl-[acyl-carrier-protein] reductase (NADH) (n-C12:1) (EAR121x), EC 1.3.1.9
   NADH + H+ + trans-3-cis-5-dodecenoyl-[acyl-carrier protein] -> cis-dodec-5-enoyl-[acyl-carrier protein] (n-C12:1) + NAD+  (cytosol)
   Genes: SDY_1368

68. 3-oxoacyl-[acyl-carrier-protein] synthase (n-C14:1) (3OAS141), EC 2.3.1.41
   Malonyl-[acyl-carrier protein] + H+ + cis-dodec-5-enoyl-[acyl-carrier protein] (n-C12:1) -> CO2 + acyl carrier protein + 3-oxo-cis-myristol-7-eoyl-[acyl-carrier protein]  (cytosol)
   Genes: SDY_2522

69. 3-oxoacyl-[acyl-carrier-protein] reductase (n-C14:1) (3OAR141), EC 1.1.1.100
   H+ + NADPH + 3-oxo-cis-myristol-7-eoyl-[acyl-carrier protein] -> (R)-3-hydroxy-cis-myristol-7-eoyl-[acyl-carrier protein] + NADP+  (cytosol)
   Genes: SDY_2057

70. 3-hydroxyacyl-[acyl-carrier-protein] dehydratase (n-C14:1) (3HAD141), EC 4.2.1.61
   (R)-3-hydroxy-cis-myristol-7-eoyl-[acyl-carrier protein] -> trans-3-cis-7-myristoleoyl-[acyl-carrier protein] + H2O  (cytosol)
   Genes: SDY_0927 or SDY_0196

71. enoyl-[acyl-carrier-protein] reductase (NADH) (n-C14:1) (EAR141x), EC 1.3.1.9
   NADH + H+ + trans-3-cis-7-myristoleoyl-[acyl-carrier protein] -> cis-tetradec-7-enoyl-[acyl-carrier protein] (n-C14:1) + NAD+  (cytosol)
   Genes: SDY_1368

72. enoyl-[acyl-carrier-protein] reductase (NADPH) (n-C14:1) (EAR141y), EC 1.3.1.10
   H+ + trans-3-cis-7-myristoleoyl-[acyl-carrier protein] + NADPH -> NADP+ + cis-tetradec-7-enoyl-[acyl-carrier protein] (n-C14:1)  (cytosol)
   Genes: SDY_1368

73. enoyl-[acyl-carrier-protein] reductase (NADPH) (n-C12:1) (EAR121y), EC 1.3.1.10
   H+ + trans-3-cis-5-dodecenoyl-[acyl-carrier protein] + NADPH -> NADP+ + cis-dodec-5-enoyl-[acyl-carrier protein] (n-C12:1)  (cytosol)
   Genes: SDY_1368

74. enoyl-[acyl-carrier-protein] reductase (NADPH) (n-C8:0) (EAR80y), EC 2.3.1.86
   H+ + trans-Oct-2-enoyl-[acyl-carrier protein] + NADPH -> NADP+ + Octanoyl-ACP (n-C8:0ACP)  (cytosol)
   Genes: SDY_1368

75. enoyl-[acyl-carrier-protein] reductase (NADPH) (n-C6:0) (EAR60y), EC 2.3.1.86
   H+ + NADPH + trans-Hex-2-enoyl-[acyl-carrier protein] -> NADP+ + Hexanoyl-ACP (n-C6:0ACP)  (cytosol)
   Genes: SDY_1368

76. enoyl-[acyl-carrier-protein] reductase (NADPH) (n-C4:0) (EAR40y), EC 2.3.1.86
   H+ + NADPH + But-2-enoyl-[acyl-carrier protein] -> NADP+ + Butyryl-ACP (n-C4:0ACP)  (cytosol)
   Genes: SDY_1368

77. D-alanine-D-alanine ligase (reversible) (ALAALAr), EC 6.3.2.4
   2 D-Alanine + ATP <-> D-Alanyl-D-alanine + Phosphate + ADP + H+  (cytosol)
   Genes: SDY_0365 or SDY_0122

78. UDP-N-acetylmuramoyl-L-alanyl-D-glutamyl-meso-2,6-diaminopimeloyl-D-alanyl-D-alanine synthetase (UGMDDS), EC 6.3.2.10
   D-Alanyl-D-alanine + UDP-N-acetylmuramoyl-L-alanyl-D-gamma-glutamyl-meso-2,6-diaminopimelate + ATP -> UDP-N-acetylmuramoyl-L-alanyl-D-glutamyl-meso-2,6-diaminopimeloyl-D-alanyl-D-alanine + Phosphate + H+ + ADP  (cytosol)
   Genes: SDY_0116

79. phospho-N-acetylmuramoyl-pentapeptide-transferase (meso-2,6-diaminopimelate) (PAPPT3), EC 2.7.8.13
   UDP-N-acetylmuramoyl-L-alanyl-D-glutamyl-meso-2,6-diaminopimeloyl-D-alanyl-D-alanine + Undecaprenyl phosphate -> Undecaprenyl-diphospho-N-acetylmuramoyl-L-alanyl-D-glutamyl-meso-2,6-diaminopimeloyl-D-alanyl-D-alanine + UMP  (cytosol)
   Genes: SDY_0117

80. UDP-N-acetylglucosamine-N-acetylmuramyl-(pentapeptide)pyrophosphoryl-undecaprenol N-acetylglucosamine transferase (UAGPT3), EC 2.4.1.227
   Undecaprenyl-diphospho-N-acetylmuramoyl-L-alanyl-D-glutamyl-meso-2,6-diaminopimeloyl-D-alanyl-D-alanine + UDP-N-acetyl-D-glucosamine -> Undecaprenyl-diphospho-N-acetylmuramoyl-(N-acetylglucosamine)-L-ala-D-glu-meso-2,6-diaminopimeloyl-D-ala-D-ala + UDP + H+  (cytosol)
   Genes: SDY_0120

81. fatty-acid-CoA ligase (decanoate transport via vectoral Co-A coupling) (FACOAL100t2pp)
   Decanoate (n-C10:0) [periplasm] + CoA [cytosol] + ATP [cytosol] + H+ [periplasm] -> Diphosphate [cytosol] + AMP [cytosol] + Decanoyl-CoA (n-C10:0CoA) [cytosol] + H+ [cytosol]
   Genes: SDY_1709 or fadK

82. fatty-acid-CoA thioesterase (decanoate) (FACOAE100), EC 3.1.2.2
   Decanoyl-CoA (n-C10:0CoA) + H2O -> Decanoate (n-C10:0) + CoA + H+  (cytosol)
   Genes: SDY_0389

83. fatty-acid-CoA ligase (dodecanoate transport via vectoral Co-A coupling) (FACOAL120t2pp)
   Dodecanoate (n-C12:0) [periplasm] + CoA [cytosol] + ATP [cytosol] + H+ [periplasm] -> Dodecanoyl-CoA (n-C12:0CoA) [cytosol] + Diphosphate [cytosol] + AMP [cytosol] + H+ [cytosol]
   Genes: fadK or SDY_1709

84. fatty-acid-CoA thioesterase (dodecanoate) (FACOAE120), EC 3.1.2.2
   Dodecanoyl-CoA (n-C12:0CoA) + H2O -> CoA + H+ + Dodecanoate (n-C12:0)  (cytosol)
   Genes: SDY_0389

85. fatty-acid-CoA ligase (tetradecanoate transport via vectoral Co-A coupling) (FACOAL140t2pp)
   CoA [cytosol] + H+ [periplasm] + ATP [cytosol] + tetradecanoate (n-C14:0) [periplasm] -> Diphosphate [cytosol] + H+ [cytosol] + Tetradecanoyl-CoA (n-C14:0CoA) [cytosol] + AMP [cytosol]
   Genes: fadK or SDY_1709

86. fatty-acid-CoA thioesterase (tetradecanoate) (FACOAE140), EC 3.1.2.2
   Tetradecanoyl-CoA (n-C14:0CoA) + H2O -> CoA + H+ + tetradecanoate (n-C14:0)  (cytosol)
   Genes: SDY_0389

87. fatty-acid-CoA ligase (tetradecenoate transport via vectoral Co-A coupling) (FACOAL141t2pp)
   tetradecenoate (n-C14:1) [periplasm] + CoA [cytosol] + ATP [cytosol] + H+ [periplasm] -> Diphosphate [cytosol] + H+ [cytosol] + AMP [cytosol] + Tetradecenoyl-CoA (n-C14:1CoA) [cytosol]
   Genes: fadK or SDY_1709

88. fatty-acid-CoA thioesterase (tetradecenoate) (FACOAE141)
   Tetradecenoyl-CoA (n-C14:1CoA) + H2O -> H+ + CoA + tetradecenoate (n-C14:1)  (cytosol)
   Genes: SDY_0389

89. fatty-acid-CoA ligase (hexadecanoate transport via vectoral Co-A coupling) (FACOAL160t2pp)
   CoA [cytosol] + Hexadecanoate (n-C16:0) [periplasm] + ATP [cytosol] + H+ [periplasm] -> Diphosphate [cytosol] + AMP [cytosol] + Palmitoyl-CoA (n-C16:0CoA) [cytosol] + H+ [cytosol]
   Genes: fadK or SDY_1709

90. fatty-acid-CoA thioesterase (hexadecanoate) (FACOAE160), EC 3.1.2.2, 3.1.2.22
   Palmitoyl-CoA (n-C16:0CoA) + H2O -> CoA + H+ + Hexadecanoate (n-C16:0)  (cytosol)
   Genes: SDY_0389

91. fatty-acid-CoA ligase (hexadecenoate transport via vectoral Co-A coupling) (FACOAL161t2pp)
   Hexadecenoate (n-C16:1) [periplasm] + CoA [cytosol] + ATP [cytosol] + H+ [periplasm] -> Diphosphate [cytosol] + AMP [cytosol] + Hexadecenoyl-CoA (n-C16:1CoA) [cytosol] + H+ [cytosol]
   Genes: SDY_1709 or fadK

92. fatty-acid-CoA thioesterase (hexadecenoate) (FACOAE161)
   Hexadecenoyl-CoA (n-C16:1CoA) + H2O -> H+ + Hexadecenoate (n-C16:1) + CoA  (cytosol)
   Genes: SDY_0389

93. fatty-acid-CoA ligase (octadecanoate transport via vectoral Co-A coupling) (FACOAL180t2pp)
   octadecanoate (n-C18:0) [periplasm] + CoA [cytosol] + ATP [cytosol] + H+ [periplasm] -> Diphosphate [cytosol] + AMP [cytosol] + H+ [cytosol] + Stearoyl-CoA (n-C18:0CoA) [cytosol]
   Genes: fadK or SDY_1709

94. fatty-acid-CoA thioesterase (octadecanoate) (FACOAE180), EC 3.1.2.2
   H2O + Stearoyl-CoA (n-C18:0CoA) -> octadecanoate (n-C18:0) + CoA + H+  (cytosol)
   Genes: SDY_0389

95. fatty-acid-CoA ligase (octadecenoate transport via vectoral Co-A coupling) (FACOAL181t2pp)
   octadecenoate (n-C18:1) [periplasm] + CoA [cytosol] + ATP [cytosol] + H+ [periplasm] -> Diphosphate [cytosol] + Octadecenoyl-CoA (n-C18:1CoA) [cytosol] + AMP [cytosol] + H+ [cytosol]
   Genes: SDY_1709 or fadK

96. fatty-acid-CoA thioesterase (octadecenoate) (FACOAE181)
   Octadecenoyl-CoA (n-C18:1CoA) + H2O -> octadecenoate (n-C18:1) + CoA + H+  (cytosol)
   Genes: SDY_0389

97. fatty-acid-CoA ligase (hexanoate transport via vectoral Co-A coupling) (FACOAL60t2pp)
   H+ [periplasm] + Hexanoate (n-C6:0) [periplasm] + CoA [cytosol] + ATP [cytosol] -> Diphosphate [cytosol] + Hexanoyl-CoA (n-C6:0CoA) [cytosol] + AMP [cytosol] + H+ [cytosol]
   Genes: SDY_1709 or fadK

98. fatty-acid-CoA thioesterase (hexanoate) (FACOAE60)
   Hexanoyl-CoA (n-C6:0CoA) + H2O -> CoA + Hexanoate (n-C6:0) + H+  (cytosol)
   Genes: SDY_0389

99. fatty-acid-CoA ligase (octanoate transport via vectoral Co-A coupling) (FACOAL80t2pp)
   H+ [periplasm] + CoA [cytosol] + ATP [cytosol] + octanoate (n-C8:0) [periplasm] -> Diphosphate [cytosol] + AMP [cytosol] + H+ [cytosol] + Octanoyl-CoA (n-C8:0CoA) [cytosol]
   Genes: SDY_1709 or fadK

100. fatty-acid-CoA thioesterase (octanoate) (FACOAE80)
   H2O + Octanoyl-CoA (n-C8:0CoA) -> CoA + H+ + octanoate (n-C8:0)  (cytosol)
   Genes: SDY_0389

101. glucosamine-1-phosphate N-acetyltransferase (G1PACT), EC 2.3.1.157, 2.3.1.4
   D-Glucosamine 1-phosphate + Acetyl-CoA -> CoA + H+ + N-Acetyl-D-glucosamine 1-phosphate  (cytosol)
   Genes: SDY_4018

102. UDP-N-acetylglucosamine diphosphorylase (UAGDP), EC 2.7.7.23
   UTP + H+ + N-Acetyl-D-glucosamine 1-phosphate -> Diphosphate + UDP-N-acetyl-D-glucosamine  (cytosol)
   Genes: SDY_4018

103. UDP-N-acetylglucosamine:undecaprenylphosphate N-acetylglucosamine -1-phosphate transferase (ACGAMT)
   Undecaprenyl phosphate + UDP-N-acetyl-D-glucosamine -> Undecaprenyl diphospho N-acetyl-glucosamine + UMP  (cytosol)
   Genes: SDY_3964

104. UDP-N-acetyl-D-mannosaminuronic acid transferase (ACMAMUT), EC 2.4.1.180
   UDP-N-acetyl-D-mannosaminouronate + Undecaprenyl diphospho N-acetyl-glucosamine -> Undecaprenyl-diphospho-N-acetylglucosamine-N-acetylmannosaminuronate + UDP + H+  (cytosol)
   Genes: SDY_3953

105. dTDP-N-4-acetamido-4,6-dideoxy-D-galactose transferase (AADDGT), EC 2.4.1.325
   Undecaprenyl-diphospho-N-acetylglucosamine-N-acetylmannosaminuronate + dTDP-4-acetamido-4,6-dideoxy-D-galactose -> Undecaprenyl-diphospho N-acetylglucosamine-N-acetylmannosaminuronate-N-acetamido-4,6-dideoxy-D-galactose + H+ + dTDP  (cytosol)
   Genes: SDY_3955

106. UDP-N-acetylglucosamine 2-epimerase (UAG2E), EC 5.1.3.14
   UDP-N-acetyl-D-glucosamine <-> UDP-N-acetyl-D-mannosamine  (cytosol)
   Genes: SDY_3962

107. UDP-N-acetyl-D-mannosamine oxidoreductase (UACMAMO), EC 1.1.1.336
   UDP-N-acetyl-D-mannosamine + H2O + 2 NAD+ -> 2 NADH + 3 H+ + UDP-N-acetyl-D-mannosaminouronate  (cytosol)
   Genes: SDY_3961

108. UDP-N-acetylglucosamine 1-carboxyvinyltransferase (UAGCVT), EC 2.5.1.7
   Phosphoenolpyruvate + UDP-N-acetyl-D-glucosamine -> Phosphate + UDP-N-acetyl-3-O-(1-carboxyvinyl)-D-glucosamine  (cytosol)
   Genes: SDY_3370

109. UDP-N-acetylenolpyruvoylglucosamine reductase (UAPGR), EC 1.3.1.98
   H+ + NADPH + UDP-N-acetyl-3-O-(1-carboxyvinyl)-D-glucosamine -> NADP+ + UDP-N-acetylmuramate  (cytosol)
   Genes: SDY_3756

110. UDP-N-acetylmuramoyl-L-alanine synthetase (UAMAS), EC 6.3.2.8
   L-Alanine + UDP-N-acetylmuramate + ATP -> UDP-N-acetylmuramoyl-L-alanine + Phosphate + H+ + ADP  (cytosol)
   Genes: SDY_0121

111. UDP-N-acetylmuramoyl-L-alanyl-D-glutamate synthetase (UAMAGS), EC 6.3.2.9
   D-Glutamate + UDP-N-acetylmuramoyl-L-alanine + ATP -> UDP-N-acetylmuramoyl-L-alanyl-D-glutamate + H+ + Phosphate + ADP  (cytosol)
   Genes: SDY_0118

112. UDP-N-acetylmuramoyl-L-alanyl-D-glutamyl-meso-2,6-diaminopimelate synthetase (UAAGDS), EC 6.3.2.13
   UDP-N-acetylmuramoyl-L-alanyl-D-glutamate + meso-2,6-Diaminoheptanedioate + ATP -> UDP-N-acetylmuramoyl-L-alanyl-D-gamma-glutamyl-meso-2,6-diaminopimelate + Phosphate + H+ + ADP  (cytosol)
   Genes: SDY_0115

113. glucose-1-phosphate thymidylyltransferase (G1PTT), EC 2.7.7.24
   dTTP + H+ + D-Glucose 1-phosphate -> Diphosphate + dTDPglucose  (cytosol)
   Genes: SDY_2206 or SDY_3959

114. dTDPglucose 4,6-dehydratase (TDPGDH), EC 4.2.1.46
   dTDPglucose -> H2O + dTDP-4-dehydro-6-deoxy-D-glucose  (cytosol)
   Genes: SDY_2204

115. dTDP-4-amino-4,6-dideoxy-D-glucose transaminase (TDPAGTA), EC 2.6.1.59
   dTDP-4-dehydro-6-deoxy-D-glucose + L-Glutamate -> dTDP-4-amino-4,6-dideoxy-D-galactose + 2-Oxoglutarate  (cytosol)
   Genes: SDY_3957

116. dTDP-4-amino-4,6-dideoxy-D-glucose acetyltransferase (TDPADGAT), EC 2.3.1.210
   dTDP-4-amino-4,6-dideoxy-D-galactose + Acetyl-CoA -> CoA + H+ + dTDP-4-acetamido-4,6-dideoxy-D-galactose  (cytosol)
   Genes: SDY_3958

117. dTDP 4 dehydrorhamnose 3 5 epimerase (TDPDRE), EC 5.1.3.13
   dTDP-4-dehydro-6-deoxy-D-glucose -> dTDP-4-dehydro-6-deoxy-L-mannose  (cytosol)
   Genes: SDY_2207

118. dTDP-4-dehydrorhamnose reductase (TDPDRR), EC 1.1.1.133
   H+ + dTDP-4-dehydro-6-deoxy-L-mannose + NADPH -> NADP+ + dTDP-L-rhamnose  (cytosol)
   Genes: SDY_2205

119. UTP-glucose-1-phosphate uridylyltransferase (irreversible) (GALUi), EC 2.7.7.64, 2.7.7.9
   UTP + H+ + D-Glucose 1-phosphate -> UDPglucose + Diphosphate  (cytosol)
   Genes: SDY_1288

120. UDPglucose 6-dehydrogenase (UDPGD), EC 1.1.1.22
   UDPglucose + H2O + 2 NAD+ -> 2 NADH + UDP-D-glucuronate + 3 H+  (cytosol)
   Genes: SDY_2213

121. GDP-mannose phyrophosphatase (GDPMNP), EC 3.6.1.-, 3.6.1.21
   GDP-D-mannose + H2O -> GMP + D-Mannose 1-phosphate + 2 H+  (cytosol)
   Genes: SDY_2650

122. glutamine-fructose-6-phosphate transaminase (GF6PTA), EC 2.6.1.16
   D-Fructose 6-phosphate + L-Glutamine -> D-Glucosamine 6-phosphate + L-Glutamate  (cytosol)
   Genes: SDY_4019

123. phosphoglucosamine mutase (PGAMT), EC 5.4.2.10
   D-Glucosamine 1-phosphate <-> D-Glucosamine 6-phosphate  (cytosol)
   Genes: SDY_3357

124. glutamate racemase (GLUR), EC 5.1.1.3
   D-Glutamate <-> L-Glutamate  (cytosol)
   Genes: SDY_3761

125. myo-inositol 1-phosphatase (MI1PP), EC 3.1.3.25
   1D-myo-Inositol 1-phosphate + H2O -> myo-Inositol + Phosphate  (cytosol)
   Genes: SDY_2729

126. undecaprenyl-diphosphatase (UDCPDP)
   Undecaprenyl diphosphate + H2O -> Undecaprenyl phosphate + Phosphate + H+  (cytosol)
   Genes: SDY_0843 or SDY_1354

127. Undecaprenyl phosphate 4-amino-4-deoxy L-arabinose synthase (UPLA4NT)
   Undecaprenyl phosphate + uridine 5''-diphospho-{beta}-4-deoxy-4-amino-L-arabinose -> undecaprenyl phosphate-4-amino-4-deoxy-L-arabinose + UDP  (cytosol)
   Genes: arnC

128. undecaprenyl-diphosphatase (periplasm) (UDCPDPpp)
   Undecaprenyl diphosphate + H2O -> Undecaprenyl phosphate + Phosphate + H+  (periplasm)
   Genes: SDY_1354 or SDY_0843